Sulfur metabolism in an organism or community that the file does not name
Subsystem of gapfilled_cpd11416_c0 (C-CoMP-STC/GEM-mit1002), a genome-scale metabolic model of an organism or community that the file does not name. It holds 3 reactions and 7 genes.
The model file names no subsystems; reactions are grouped by the subsystem or pathway that their identifiers have in BiGG, VMH, KEGG or MetaCyc, so a group may be only a fragment of its pathway.

- HCN + H2S2O3 <=> H+ + Sulfite + Thiocyanate in the cytosol. thiosulfate:cyanide sulfurtranserase (EC 2.8.1.1), encoded by 61.
- 3 H2O + 3 NADP + H2S <=> 3 NADPH + 3 H+ + Sulfite in the cytosol. hydrogen-sulfide:NADP+ oxidoreductase (EC 1.8.1.2, 1.8.2.2), encoded by 3267 and 3266.
- 3-phosphoadenylylsulfate + trdrd => Adenosine 3-5-bisphosphate + H+ + Sulfite + trdox in the cytosol. adenosine 3',5'-bisphosphate,sulfite:oxidized-thioredoxin oxidoreductase (3'-phosphoadenosine-5'-phosphosulfate -forming) (EC 1.8.4.8), encoded by 3265 or 2127 or 500 or 1266.